One subsystem of KBase model GCF_000164985.3, a genome-scale metabolic model of Paenibacillus polymyxa SC2: 13 reactions and 11 genes.
The model file names no subsystems; reactions are grouped by the subsystem or pathway that their identifiers have in BiGG, VMH, KEGG or MetaCyc, so a group may be only a fragment of its pathway.

1. dimethyallyl diphosphate:NADP+ oxidoreductase, EC 1.17.1.2
   NADPH + H+ + 1-Hydroxy-2-methyl-2-butenyl 4-diphosphate => H2O + NADP + DMAPP  (cytosol)
   Genes: PPSC2_RS36040

2. Isopentenyl-diphosphate delta3-delta2-isomerase, EC 5.3.3.2
   Isopentenyldiphosphate <=> DMAPP  (cytosol)
   Genes: PPSC2_RS52085

3. Dimethylallyl-diphosphate:isopentenyl-diphosphate, EC 2.5.1.1
   Isopentenyldiphosphate + DMAPP => PPi + H+ + Geranyldiphosphate  (cytosol)
   Genes: PPSC2_RS46480 and PPSC2_RS43785

4. Geranyl-diphosphate:isopentenyl-diphosphate geranyltrans-transferase, EC 2.5.1.10
   Isopentenyldiphosphate + Geranyldiphosphate => PPi + H+ + Farnesyldiphosphate  (cytosol)
   Genes: PPSC2_RS46480 and PPSC2_RS43785

5. trans,trans-Farnesyl-diphosphate:isopentenyl-diphosphate farnesyltranstransferase, EC 2.5.1.29
   Isopentenyldiphosphate + Farnesyldiphosphate => PPi + H+ + Geranylgeranyl diphosphate  (cytosol)
   Genes: PPSC2_RS46480 or PPSC2_RS46480 or PPSC2_RS43325 or PPSC2_RS43350

6. Undecaprenyl diphosphate synthase, EC 2.5.1.31
   8 Isopentenyldiphosphate + Farnesyldiphosphate <=> 8 PPi + 8 H+ + Bactoprenyl diphosphate  (cytosol)
   Genes: PPSC2_RS38780

7. 1-Deoxy-D-xylulose-5-phosphate isomeroreductase, EC 1.1.1.267
   NADP + 2-C-methyl-D-erythritol4-phosphate <=> NADPH + H+ + 1-deoxy-D-xylulose5-phosphate  (cytosol)
   Genes: PPSC2_RS38790

8. 1-hydroxy-2-methyl-2-(E)-butenyl 4-diphosphate reductase (dmpp), EC 1.17.1.2
   NADH + H+ + 1-Hydroxy-2-methyl-2-butenyl 4-diphosphate => H2O + NAD + DMAPP  (cytosol)
   Genes: PPSC2_RS36040

9. isopentenyl-diphosphate:NAD+ oxidoreductase, EC 1.17.1.2
   NADH + H+ + 1-Hydroxy-2-methyl-2-butenyl 4-diphosphate => H2O + NAD + Isopentenyldiphosphate  (cytosol)
   Genes: PPSC2_RS36040

10. CTP: 2-C-Methyl-D-erythritol 4-phosphate cytidylyltransferase, EC 2.7.7.60
   CTP + 2-C-methyl-D-erythritol4-phosphate <=> PPi + 4--cytidine5-diphospho-2-C-methyl-D-erythritol  (cytosol)
   Genes: PPSC2_RS51270

11. ATP:4-(Cytidine 5'-diphospho)-2-C-methyl-D-erythritol 2-phosphotransferase, EC 2.7.1.148
   ATP + 4--cytidine5-diphospho-2-C-methyl-D-erythritol <=> ADP + H+ + 2-phospho-4--cytidine5-diphospho-2-C-methyl-D-erythritol  (cytosol)
   Genes: PPSC2_RS28895

12. 2-Phospho-4-(cytidine 5'-diphospho)-2-C-methyl-D-erythritol CMP-lyase (cyclizing), EC 4.6.1.12
   2-phospho-4--cytidine5-diphospho-2-C-methyl-D-erythritol <=> CMP + 2-C-methyl-D-erythritol2-4-cyclodiphosphate  (cytosol)
   Genes: PPSC2_RS51265

13. isopentenyl-diphosphate:NAD(P)+ oxidoreductase, EC 1.17.1.2
   NADPH + H+ + 1-Hydroxy-2-methyl-2-butenyl 4-diphosphate => H2O + NADP + Isopentenyldiphosphate  (cytosol)
   Genes: PPSC2_RS36040

Subsystem: Terpenoid backbone biosynthesis